One subsystem of Pseudomonas_aeruginosa_PAO1_SEED_model (yw595/SEED), a genome-scale metabolic model of Pseudomonas aeruginosa PAO1: 10 reactions and 10 genes.

1. ATP:pyridoxal 5'-phosphotransferase, EC 2.7.1.35
   ATP + Pyridoxal <=> ADP + Pyridoxal phosphate  (cytosol)
   Genes: peg.5513

2. D-erythrose 4-phosphate:NAD+ oxidoreductase, EC 1.2.1.72
   H2O + NAD + D-Erythrose4-phosphate <=> NADH + 2 H+ + 4-Phosphoerythronate  (cytosol)
   Genes: peg.3195

3. 4-phospho-D-erythronate:NAD+ 2-oxidoreductase, EC 1.1.1.290
   NAD + 4-Phosphoerythronate <=> NADH + H+ + 2-Oxo-3-hydroxy-4-phosphobutanoate  (cytosol)
   Genes: peg.1376

4. O-Phospho-4-hydroxy-L-threonine:2-oxoglutarate aminotransferase, EC 2.6.1.52
   2-Oxoglutarate + 4-(Phosphonooxy)-threonine <=> L-Glutamate + 2-Oxo-3-hydroxy-4-phosphobutanoate  (cytosol)
   Genes: peg.3167

5. ATP:pyridoxal 5'-phosphotransferase, EC 2.7.1.35
   ATP + PM <=> ADP + Pyridoxamine phosphate  (cytosol)
   Genes: peg.5513

6. Pyridoxamine-5'-phosphate:oxygen oxidoreductase (deaminating), EC 1.4.3.5
   H2O + O2 + Pyridoxamine phosphate => NH3 + Pyridoxal phosphate + H2O2  (cytosol)
   Genes: (peg.1050) or (peg.4215) or (peg.5609)

7. ATP:pyridoxal 5'-phosphotransferase, EC 2.7.1.-, 2.7.1.35
   ATP + Pyridoxol <=> ADP + Pyridoxine phosphate  (cytosol)
   Genes: peg.5513

8. Pyridoxine 5-phosphate:oxygen oxidoreductase (deaminating), EC 1.4.3.5
   O2 + Pyridoxine phosphate => Pyridoxal phosphate + H2O2  (cytosol)
   Genes: (peg.1050) or (peg.4215) or (peg.5609)

9. pyridoxine 5'-phosphate synthase, EC 2.6.99.2
   1-deoxy-D-xylulose5-phosphate + 3-Amino-2-oxopropyl phosphate => 2 H2O + Phosphate + 2 H+ + Pyridoxine phosphate  (cytosol)
   Genes: peg.774

10. NAD-dependent threonine 4-phosphate dehydrogenase, EC 1.1.1.262
   NAD + 4-(Phosphonooxy)-threonine <=> NADH + H+ + 2-Amino-3-oxo-4-phosphonooxybutyrate  (cytosol)
   Genes: (peg.2212) or (peg.594)

Genes: peg.5513, peg.3195, peg.1050, peg.4215, peg.5609, peg.3167, peg.774, peg.2212, peg.594, peg.1376

Subsystem: Pyridoxin (Vitamin B6) Biosynthesis